Organism: Bos taurus
Category: Metabolic
Propagated by homology from PW020568

Summary:
A triglyceride (TG, triacylglycerol, TAG, or triacylglyceride) is an ester derived from glycerol and three fatty acids. Triglycerides are the main constituents of body fat in humans and other animals, as well as vegetable fat. They are also present in the blood to enable the bidirectional transference of adipose fat and blood glucose from the liver, and are a major component of human skin oils. (Wikipedia) De novo biosynthesis of triglycerides is also known as the phosphatidic acid pathway, and it is mainly associated with the liver and adipose tissue. All membrane-localized enzymes are coloured dark green in the image. First, dihydroxyacetone phosphate (or glycerone phosphate) from glycolysis is used by the cytosolic enzyme glycerol-3-phosphate dehydrogenase [NAD(+)] to synthesize sn-glycerol 3-phosphate. Second, the mitochondrial outer membrane enzyme glycerol-3-phosphate acyltransferase esterifies an acyl-group to the sn-1 position of sn-glycerol 3-phosphate to form 1-acyl-sn-glycerol 3-phosphate (lysophosphatidic acid or LPA). The next three steps are localized to the endoplasmic reticulum membrane. The enzyme 1-acyl-sn-glycerol-3-phosphate acyltransferase converts LPA into phosphatidic acid (1,2-diacyl-sn-glycerol 3-phosphate) by esterifying an acyl-group to the sn-2 position of the glycerol backbone. Next, magnesium-dependent phosphatidate phosphatase catalyzes the conversion of phosphatidic acid into diacylglycerol. Last, the enzyme diacylglycerol O-acyltransferase synthesizes triacylglycerol from diacylglycerol and a fatty acyl-CoA.

Proteins:
Glycerol-3-phosphate dehydrogenase [NAD(+)], cytoplasmic (GPD1, Q5EA88)

Metabolites:
cis-Vaccenoyl-CoA; Coenzyme A; DG(22:0/18:1(11Z)/0:0); Dihydroxyacetone phosphate; Docosanoyl-CoA; Glycerol 3-phosphate; Hydrogen Ion; LysoPA(22:0/0:0); NAD; NADH; PA(22:0/18:1(11Z)); Phosphate; Stearidonoyl-CoA; TG(22:0/18:1(11Z)/18:4(6Z,9Z,12Z,15Z)); Water

Reactions among these elements:
1. Dihydroxyacetone phosphate + NADH => Glycerol 3-phosphate + NAD; catalysed by Glycerol-3-phosphate dehydrogenase [NAD(+)], cytoplasmic (GPD1)
2. Docosanoyl-CoA + Glycerol 3-phosphate => Coenzyme A + LysoPA(22:0/0:0); catalysed by Glycerol-3-phosphate acyltransferase (GNPAT)
3. LysoPA(22:0/0:0) + cis-Vaccenoyl-CoA => Coenzyme A + PA(22:0/18:1(11Z)); catalysed by 1-Acyl-sn-glycerol-3-phosphate acyltransferase
4. PA(22:0/18:1(11Z)) + Water => DG(22:0/18:1(11Z)/0:0) + Phosphate; catalysed by Phosphatidate phosphatase
5. DG(22:0/18:1(11Z)/0:0) + Stearidonoyl-CoA => TG(22:0/18:1(11Z)/18:4(6Z,9Z,12Z,15Z)) + Coenzyme A; catalysed by Diacylglycerol O-acyltransferase

Pathway: De Novo Triacylglycerol Biosynthesis TG(22:0/18:1(11Z)/18:4(6Z,9Z,12Z,15Z)) (PW154924)